Cardiolipin Biosynthesis CL(8:0/i-12:0/14:0/22:0) (SMP0428428, PW442802)

Organism: Mus musculus
Category: Metabolite Pathway / Metabolic
Propagated by homology from PW379843

Description:
Cardiolipin (CL) is an important component of the inner mitochondrial membrane where it constitutes about 20% of the total lipid composition. It is essential for the optimal function of numerous enzymes that are involved in mitochondrial energy metabolism (Wikipedia). Cardiolipin biosynthesis occurs mainly in the mitochondria, but there also exists an alternative synthesis route for CDP-diacylglycerol that takes place in the endoplasmic reticulum. This second route may supplement this pathway. All membrane-localized enzymes are coloured dark green in the image. First, dihydroxyacetone phosphate (or glycerone phosphate) from glycolysis is used by the cytosolic enzyme glycerol-3-phosphate dehydrogenase [NAD(+)] to synthesize sn-glycerol 3-phosphate. Second, the mitochondrial outer membrane enzyme glycerol-3-phosphate acyltransferase esterifies an acyl-group to the sn-1 position of sn-glycerol 3-phosphate to form 1-acyl-sn-glycerol 3-phosphate (lysophosphatidic acid or LPA). Third, the enzyme 1-acyl-sn-glycerol-3-phosphate acyltransferase converts LPA into phosphatidic acid (PA or 1,2-diacyl-sn-glycerol 3-phosphate) by esterifying an acyl-group to the sn-2 position of the glycerol backbone. PA is then transferred to the inner mitochondrial membrane to continue cardiolipin synthesis. Fourth, magnesium-dependent phosphatidate cytidylyltransferase catalyzes the conversion of PA into CDP-diacylglycerol. Fifth, CDP-diacylglycerol--glycerol-3-phosphate 3-phosphatidyltransferase synthesizes phosphatidylglycerophosphate (PGP). Sixth, phosphatidylglycerophosphatase and protein-tyrosine phosphatase dephosphorylates PGP to form phosphatidylglycerol (PG). Last, cardiolipin synthase catalyzes the synthesis of cardiolipin by transferring a phosphatidyl group from a second CDP-diacylglycerol to PG. It requires a divalent metal cation cofactor.

Reactions among these elements:
1. Dihydroxyacetone phosphate + NADH => Glycerol 3-phosphate + NAD; catalysed by Glycerol-3-phosphate dehydrogenase [NAD(+)], cytoplasmic (Gpd1)
2. Octanoyl-CoA + Glycerol 3-phosphate => Coenzyme A + LysoPA(8:0/0:0); catalysed by Glycerol-3-phosphate acyltransferase (Gpam)
3. LysoPA(8:0/0:0) + Isododecanoyl-CoA => Coenzyme A + PA(8:0/i-12:0); catalysed by 1-Acyl-sn-glycerol-3-phosphate acyltransferase epsilon

Proteins:
Glycerol-3-phosphate dehydrogenase [NAD(+)], cytoplasmic (Gpd1, P13707); Glycerol-3-phosphate dehydrogenase [NAD(+)], cytoplasmic (Gpd1, Q5DTS5); 1-Acyl-sn-glycerol-3-phosphate acyltransferase epsilon (Agpat5, Q9D1E8); 1-acyl-sn-glycerol-3-phosphate acyltransferase epsilon (Agpat5, Q8CGN6); Phosphatidate cytidylyltransferase 2 (Cds2, Q99L43); Phosphatidate cytidylyltransferase 2 (Cds2, Q6NSU1); CDP-diacylglycerol--glycerol-3-phosphate 3-phosphatidyltransferase, mitochondrial (Pgs1, Q8BHF7); CDP-diacylglycerol--glycerol-3-phosphate 3-phosphatidyltransferase, mitochondrial (Pgs1, Q8R4R7); Phosphatidylglycerophosphatase and protein-tyrosine phosphatase 1 (Ptpmt1, Q66GT5); Phosphatidylglycerophosphatase and protein-tyrosine phosphatase 1 (Ptpmt1, Q9D622); Glycerol-3-phosphate acyltransferase; Cardiolipin synthase

Genes in the diagram:
Gpam, Crls1

Metabolites:
CDP-DG(14:0/22:0); Coenzyme A; Cytidine monophosphate; Cytidine triphosphate; Dihydroxyacetone phosphate; Glycerol 3-phosphate; Hydrogen Ion; Isododecanoyl-CoA; LysoPA(8:0/0:0); NAD; NADH; Octanoyl-CoA; PA(8:0/i-12:0); PG(16:0/16:0); Phosphate; Pyrophosphate; Water

References:
PMID 3027100, PMID 3755721, PMID 3015943, PMID 1721057, PMID 16682971, PMID 16141072